filtered-Reactions.tbl (DriesClose/Validation-PaRMMoSaHN): L-isoleucine biosynthesis III
Organism: an organism or community that the file does not name
21 reactions and 6 genes.

1. L-Leucine:2-oxoglutarate aminotransferase, EC 2.6.1.42
   2-Oxoglutarate + L-Leucine <-> L-Glutamate + 4MOP  (cytosol)
   Genes: KMAKEL_03075

2. L-Valine:2-oxoglutarate aminotransferase, EC 2.6.1.42
   2-Oxoglutarate + L-Valine <-> L-Glutamate + 3-Methyl-2-oxobutanoate  (cytosol)
   Genes: KMAKEL_03075

3. L-Isoleucine:2-oxoglutarate aminotransferase, EC 2.6.1.42
   2-Oxoglutarate + L-Isoleucine <-> L-Glutamate + 3MOP  (cytosol)
   Genes: KMAKEL_03075

4. (R)-2,3-Dihydroxy-3-methylbutanoate:NADP+ oxidoreductase (isomerizing), EC 1.1.1.86, 1.1.1.89
   NADP + (2R)-2,3-dihydroxy-3-methylbutanoate <-> H+ + NADPH + (2S)-2-hydroxy-2-methyl-3-oxobutanoate  (cytosol)
   Genes: KMAKEL_00840

5. (S)-2-Acetolactate pyruvate-lyase (carboxylating), EC 2.2.1.6, 4.1.3.18
   TPP + (2S)-2-hydroxy-2-methyl-3-oxobutanoate <-> Pyruvate + 2-Hydroxyethyl-ThPP  (cytosol)
   Genes: KMAKEL_08775 or KMAKEL_13665 or KMAKEL_18095

6. pyruvate:pyruvate acetaldehydetransferase (decarboxylating), EC 2.2.1.6, 4.1.3.18
   2 Pyruvate + H+ -> CO2 + ALCTT  (cytosol)
   Genes: KMAKEL_08775 or KMAKEL_13665 or KMAKEL_18095

7. 2-Acetolactate pyruvate-lyase (carboxylating), EC 2.2.1.6, 4.1.3.18
   ALCTT + TPP <-> Pyruvate + 2-Hydroxyethyl-ThPP  (cytosol)
   Genes: KMAKEL_08775 or KMAKEL_13665 or KMAKEL_18095

8. pyruvate:thiamin diphosphate acetaldehydetransferase (decarboxylating), EC 2.2.1.6, 4.1.3.18
   Pyruvate + H+ + TPP -> CO2 + 2-Hydroxyethyl-ThPP  (cytosol)
   Genes: KMAKEL_08775 or KMAKEL_13665 or KMAKEL_18095

9. (S)-2-Aceto-2-hydroxybutanoate pyruvate-lyase (carboxylating), EC 2.2.1.6, 4.1.3.18
   2-Hydroxyethyl-ThPP + 2-Oxobutyrate <-> TPP + 2-Aceto-2-hydroxybutanoate  (cytosol)
   Genes: KMAKEL_08775 or KMAKEL_13665 or KMAKEL_18095

10. (S)-2-Aceto-2-hydroxybutanoate:NADP+ oxidoreductase (isomerizing), EC 1.1.1.86, 1.1.1.89
   2-Aceto-2-hydroxybutanoate <-> (R)-3-Hydroxy-3-methyl-2-oxopentanoate  (cytosol)
   Genes: KMAKEL_00840

11. (R)-2,3-Dihydroxy-3-methylpentanoate:NADP+ oxidoreductase (isomerizing), EC 1.1.1.86, 1.1.1.89
   NADP + 2,3-Dihydroxy-3-methylvalerate <-> H+ + NADPH + (R)-3-Hydroxy-3-methyl-2-oxopentanoate  (cytosol)
   Genes: KMAKEL_00840

12. ketol-acid reductoisomerase (2-Acetolactate), EC 1.1.1.86, 1.1.1.89
   H+ + NADPH + 2-Aceto-2-hydroxybutanoate <-> NADP + 2,3-Dihydroxy-3-methylvalerate  (cytosol)
   Genes: KMAKEL_00840

13. (R)-2,3-Dihydroxy-3-methylpentanoate hydro-lyase, EC 4.2.1.9
   2,3-Dihydroxy-3-methylvalerate -> H2O + 3MOP  (cytosol)
   Genes: KMAKEL_18090

14. dihydroxy-acid dehydratase (2,3-dihydroxy-3-methylpentanoate), EC 4.2.1.9
   2,3-Dihydroxy-3-methylvalerate -> H2O + (R)-2-Oxo-3-methylpentanoate  (cytosol)
   Genes: KMAKEL_18090

15. pyruvate:2-oxobutanoate acetaldehydetransferase (decarboxylating), EC 2.2.1.6, 4.1.3.18
   Pyruvate + H+ + 2-Oxobutyrate -> CO2 + 2-Aceto-2-hydroxybutanoate  (cytosol)
   Genes: KMAKEL_08775 or KMAKEL_13665 or KMAKEL_18095

16. pyruvate:pyruvate acetaldehydetransferase (decarboxylating), EC 2.2.1.6, 4.1.3.18
   2 Pyruvate + H+ -> CO2 + (2S)-2-hydroxy-2-methyl-3-oxobutanoate  (cytosol)
   Genes: KMAKEL_08775 or KMAKEL_13665 or KMAKEL_18095

17. (S)-2-Acetolactate methylmutase, EC 1.1.1.86, 1.1.1.89
   (2S)-2-hydroxy-2-methyl-3-oxobutanoate <-> 2-Oxo-3-hydroxyisovalerate  (cytosol)
   Genes: KMAKEL_00840

18. (R)-2,3-Dihydroxy-3-methylbutanoate:NADP+ oxidoreductase (isomerizing), EC 1.1.1.86, 1.1.1.89
   NADP + 2,3-Dihydroxy-isovalerate <-> H+ + NADPH + 2-Oxo-3-hydroxyisovalerate  (cytosol)
   Genes: KMAKEL_00840

19. 2,3-Dihydroxy-3-methylbutanoate:NADP+ oxidoreductase (isomerizing), EC 1.1.1.86, 1.1.1.89
   ALCTT + H+ + NADPH -> NADP + 2,3-Dihydroxy-isovalerate  (cytosol)
   Genes: KMAKEL_00840

20. 2,3-Dihydroxy-3-methylbutanoate hydro-lyase, EC 4.2.1.9
   2,3-Dihydroxy-isovalerate -> H2O + 3-Methyl-2-oxobutanoate  (cytosol)
   Genes: KMAKEL_18090

21. (R)-2,3-Dihydroxy-3-methylbutanoate hydro-lyase, EC 4.2.1.9
   (2R)-2,3-dihydroxy-3-methylbutanoate -> H2O + 3-Methyl-2-oxobutanoate  (cytosol)
   Genes: KMAKEL_18090

Genes: KMAKEL_08775, KMAKEL_13665, KMAKEL_18095, KMAKEL_03075, KMAKEL_18090, KMAKEL_00840